Lactobacillus plantarum strain RI-506 (Tjmoutinho/Lactobacillus): Terpenoid backbone biosynthesis
Organism: Lactiplantibacillus plantarum
9 reactions and 12 genes.
The model file names no subsystems; reactions are grouped by the subsystem or pathway that their identifiers have in BiGG, VMH, KEGG or MetaCyc, so a group may be only a fragment of its pathway.

reaction | equation | compartment | EC | gene rule | PMID
rxn01607_c: ATP:(R)-mevalonate 5-phosphotransferase | ATP + Mevalonic acid ⇌ ADP + H+ + 5-phosphomevalonate | cytosol | 2.7.1.36 | 1590_._370_._peg_._711 or (1590_._370_._peg_._1136 or 1590_._370_._peg_._3294) | -
rxn02322_c: ATP:(R)-5-phosphomevalonate phosphotransferase | ATP + H+ + 5-phosphomevalonate ⇌ ADP + 5-diphosphomevalonate | cytosol | 2.7.4.2 | 1590_._370_._peg_._713 | -
rxn00829_c: ATP:(R)-5-diphosphomevalonate carboxy-lyase (adding ATP; isopentenyl-diphosphate-forming) | ATP + 5-diphosphomevalonate → ADP + Phosphate + CO2 + Isopentenyldiphosphate | cytosol | 4.1.1.33 | 1590_._370_._peg_._712 | -
rxn01486_c: trans,trans-Farnesyl-diphosphate:isopentenyl-diphosphate farnesyltranstransferase | Isopentenyldiphosphate + Farnesyldiphosphate → PPi + H+ + Geranylgeranyl diphosphate | cytosol | 2.5.1.29 | (1590_._370_._peg_._2169 or 1590_._370_._peg_._2238) or 1590_._370_._peg_._2237 | -
rxn00830_c: Isopentenyl-diphosphate delta3-delta2-isomerase | Isopentenyldiphosphate ⇌ DMAPP | cytosol | 5.3.3.2 | 1590_._370_._peg_._714 | -
rxn01213_c: Dimethylallyl-diphosphate:isopentenyl-diphosphate | Isopentenyldiphosphate + DMAPP → PPi + H+ + Geranyldiphosphate | cytosol | 2.5.1.1 | 1590_._370_._peg_._833 | -
rxn01466_c: Geranyl-diphosphate:isopentenyl-diphosphate geranyltrans-transferase | Isopentenyldiphosphate + Geranyldiphosphate → PPi + H+ + Farnesyldiphosphate | cytosol | 2.5.1.10 | 1590_._370_._peg_._833 or 1590_._370_._peg_._833 | -
rxn09345_c: Undecaprenyl diphosphate synthase | 8 Isopentenyldiphosphate + Farnesyldiphosphate ⇌ 8 PPi + 8 H+ + Bactoprenyl diphosphate | cytosol | 2.5.1.31 | 1590_._370_._peg_._2575 | -
rxn01500_c: (R)-Mevalonate:NAD+ oxidoreductase (CoA-acetylating) | 2 NAD + CoA + Mevalonic acid ⇌ 2 NADH + 2 H+ + HMG-CoA | cytosol | 1.1.1.88 | 1590_._370_._peg_._876 | -

Genes: 1590_._370_._peg_._2169, 1590_._370_._peg_._2238, 1590_._370_._peg_._2237, 1590_._370_._peg_._714, 1590_._370_._peg_._712, 1590_._370_._peg_._711, 1590_._370_._peg_._1136, 1590_._370_._peg_._3294, 1590_._370_._peg_._876, 1590_._370_._peg_._833, 1590_._370_._peg_._713, 1590_._370_._peg_._2575